Lipoic acid metabolism in Porphyromonas gingivalis (strain TDC60)
Subsystem of Path2Models BMID000000140680, a genome-scale metabolic model of Porphyromonas gingivalis (strain TDC60). It holds 4 reactions and 2 genes.
The model assigns no subsystems; reactions are grouped by the KEGG pathway of their KEGG reaction, so a group may be only a fragment of its pathway. Arrows are two-way because the pipeline did not curate directions.

1. protein N6-(octanoyl)lysine:sulfur sulfurtransferase (MNXR60506_i), EC 2.8.1.8
   2 5'-deoxyadenosine + 2 L-methionine zwitterion + a [lipoyl-carrier protein] N6-lipoyl-L-lysine <=> 2 S-adenosyl-L-methionine + Protein N6-(octanoyl)lysine + 2 a sulfur acceptor  (intracellular)
   Genes: PGTDC60_1621
   KEGG R07767

2. octanoyl-[acp]:protein N6-octanoyltransferase (MNXR48828_i), EC 2.3.1.181
   apoprotein + octanoyl-[acyl-carrier protein] <=> Protein N6-(octanoyl)lysine + holo-[acyl-carrier protein]  (intracellular)
   Genes: PGTDC60_2128
   KEGG R07766

3. lipoyl-[acp]:protein N6-lipoyltransferase (MNXR60508_i), EC 2.3.1.181
   holo-[acyl-carrier protein] + a [lipoyl-carrier protein] N6-lipoyl-L-lysine <=> Lipoyl-[acp] + apoprotein  (intracellular)
   Genes: PGTDC60_2128
   KEGG R07769

4. octanoyl-[acp]:sulfur sulfurtransferase (MNXR60507_i), EC 2.8.1.8
   2 5'-deoxyadenosine + 2 L-methionine zwitterion + Lipoyl-[acp] <=> 2 S-adenosyl-L-methionine + 2 a sulfur acceptor + octanoyl-[acyl-carrier protein]  (intracellular)
   Genes: PGTDC60_1621
   KEGG R07768

Genes: PGTDC60_1621, PGTDC60_2128